One subsystem of bin26.mdl (vicru93/Community-scale-metabolic-modelling-in-AD), a genome-scale metabolic model of an organism or community that the file does not name: 8 reactions and 2 genes.
The model file names no subsystems; reactions are grouped by the subsystem or pathway that their identifiers have in BiGG, VMH, KEGG or MetaCyc, so a group may be only a fragment of its pathway.

reaction | equation | compartment | EC | gene rule | PMID
Octanoyl-CoA:oxygen 2-oxidoreductase | FAD + H+ + Octanoyl-CoA <=> FADH2 + (2E)-Octenoyl-CoA | cytosol | 1.3.99.3, 1.3.3.6, 1.3.99.13, 1.3.99.- | bin26.fa_assembly.RAST.CDS.332_mRNA and bin26.fa_assembly.RAST.CDS.332 | -
Lauroyl-CoA:(acceptor) 2,3-oxidoreductase | FAD + H+ + Lauroyl-CoA <=> FADH2 + (2E)-Dodecenoyl-CoA | cytosol | 1.3.99.3, 1.3.3.6, 1.3.99.13, 1.3.99.- | bin26.fa_assembly.RAST.CDS.332_mRNA and bin26.fa_assembly.RAST.CDS.332 | -
Decanoyl-CoA:(acceptor) 2,3-oxidoreductase | FAD + H+ + Decanoyl-CoA <=> FADH2 + (2E)-Decenoyl-CoA | cytosol | 1.3.99.3, 1.3.3.6, 1.3.99.13, 1.3.99.- | bin26.fa_assembly.RAST.CDS.332_mRNA and bin26.fa_assembly.RAST.CDS.332 | -
Glutaryl-CoA:(acceptor) 2,3-oxidoreductase (decarboxylating) | FAD + H+ + Glutaryl-CoA => CO2 + Crotonyl-CoA + FADH2 | cytosol | 1.3.99.7 | bin26.fa_assembly.RAST.CDS.332_mRNA and bin26.fa_assembly.RAST.CDS.332 | -
Butanoyl-CoA:oxygen 2-oxidoreductase | Crotonyl-CoA + FADH2 => FAD + H+ + Butyryl-CoA | cytosol | 1.3.8.1, 1.3.3.6, 1.3.99.2, 1.3.99.3, 1.3.99.- | bin26.fa_assembly.RAST.CDS.332_mRNA and bin26.fa_assembly.RAST.CDS.332 | -
Tetradecanoyl-CoA:(acceptor) 2,3-oxidoreductase | FAD + H+ + Myristoyl-CoA <=> FADH2 + (2E)-Tetradecenoyl-CoA | cytosol | 1.3.99.3, 1.3.3.6, 1.3.99.13, 1.3.99.- | bin26.fa_assembly.RAST.CDS.332_mRNA and bin26.fa_assembly.RAST.CDS.332 | -
Palmitoyl-CoA:oxygen 2-oxidoreductase | FAD + H+ + Palmitoyl-CoA <=> FADH2 + (2E)-Hexadecenoyl-CoA | cytosol | 1.3.3.6, 1.3.99.13, 1.3.99.3, 1.3.8.9, 1.3.99.- | bin26.fa_assembly.RAST.CDS.332_mRNA and bin26.fa_assembly.RAST.CDS.332 | -
Hexanoyl-CoA:(acceptor) 2,3-oxidoreductase | FAD + H+ + Hexanoyl-CoA <=> FADH2 + (2E)-Hexenoyl-CoA | cytosol | 1.3.8.1, 1.3.3.6, 1.3.99.13, 1.3.99.3, 1.3.99.- | bin26.fa_assembly.RAST.CDS.332_mRNA and bin26.fa_assembly.RAST.CDS.332 | -

Subsystem: Fatty Acid Degradation